One subsystem of Model Exported from COBRA Toolbox (sybirg/S12_gem), a genome-scale metabolic model of an organism or community that the file does not name: 6 reactions and 5 genes.

1. inosine monophosphate cyclohydrolase;IMP cyclohydrolase
   IMP + H2O <-> 5-formamido-1-(5-phospho-D-ribosyl)-imidazole-4-carboxamide  (unknownCompartment1)
   Genes: RPPX_RS12625

2. phosphoribosylaminoimidazolecarboxamide formyltransferase;AICAR transformylase;aminoimidazole carboxamide ribonucleotide formyltransferase
   5-amino-1-(5-phospho-D-ribosyl)imidazole-4-carboxamide + FORMYL-THF-GLU-N <-> 5-formamido-1-(5-phospho-D-ribosyl)-imidazole-4-carboxamide + H4PteGlun  (unknownCompartment1)
   Genes: RPPX_RS12625

3. 5-(carboxyamino)imidazole ribonucleotide synthase
   5-amino-1-(5-phospho-beta-D-ribosyl)imidazole + ATP + hydrogencarbonate -> ADP + N5-carboxyaminoimidazole ribonucleotide + 2 H+ + phosphate  (unknownCompartment1)
   Genes: RPPX_RS09830

4. N5-carboxyaminoimidazole ribonucleotide mutase
   N5-carboxyaminoimidazole ribonucleotide -> 5-amino-1-(5-phospho-D-ribosyl)imidazole-4-carboxylate  (unknownCompartment1)
   Genes: RPPX_RS09825
   Evidence: PMID 8117684

5. phosphoribosylaminoimidazole-succinocarboxamide synthase;phosphoribosylamidoimidazole-succinocarboxamide synthetase
   ATP + L-aspartate + 5-amino-1-(5-phospho-D-ribosyl)imidazole-4-carboxylate -> ADP + 5'-phosphoribosyl-4-(N-succinocarboxamide)-5-aminoimidazole + H+ + phosphate  (unknownCompartment1)
   Genes: RPPX_RS02980

6. adenylosuccinate lyase;SAICAR lyase;5'-phosphoribosyl-4-(N-succinocarboxamide)-5-aminoimidazole lyase
   5'-phosphoribosyl-4-(N-succinocarboxamide)-5-aminoimidazole <-> 5-amino-1-(5-phospho-D-ribosyl)imidazole-4-carboxamide + fumarate  (unknownCompartment1)
   Genes: RPPX_RS00410

Subsystem: inosine-5'-phosphate biosynthesis I